AGORA2 Salmonella enterica subsp enterica serovar Enteritidis str 635290 58: Nitrogen metabolism
Organism: Salmonella enterica subsp enterica serovar Enteritidis str 635290 58
3 reactions and 2 genes.

reaction | equation | compartment | EC | gene rule | PMID
NODOx: nitric oxide dioxygenase | Nicotinamide adenine dinucleotide - reduced + 2 Nitric oxide + 2 O2 → proton + Nicotinamide adenine dinucleotide + 2 Nitrate | cytosol | 1.14.12.17 | 887067.3.2803_88.peg | -
NODOy: nitric oxide dioxygenase | Nicotinamide adenine dinucleotide phosphate - reduced + 2 Nitric oxide + 2 O2 → proton + Nicotinamide adenine dinucleotide phosphate + 2 Nitrate | cytosol | 1.14.12.17 | 887067.3.2803_88.peg | -
UGLYCH: Ureidoglycolate hydrolase | Water + 2 proton + (-)-Ureidoglycolate → Carbon dioxide + glyoxylate + 2 Ammonium | cytosol | 3.5.3.19 | SEEE9058_RS44920 | -